One subsystem of Path2Models BMID000000140627, a genome-scale metabolic model of Buchnera aphidicola str. Ua (Uroleucon ambrosiae): 4 reactions and 7 genes.
The model assigns no subsystems; reactions are grouped by the KEGG pathway of their KEGG reaction, so a group may be only a fragment of its pathway. Arrows are two-way because the pipeline did not curate directions.

reaction | equation | compartment | EC | gene rule | PMID
R03898 | H2O + citraconate(2-) <=> D-erythro-3-methylmalate(2-) | intracellular | 4.2.1.35 | BUAMB_pLeu006 or BUAMB_pLeu007 | -
(2R,3S)-3-methylmalate:NAD+ oxidoreductase | NADH(2-) + CO(2) + 2-oxobutanoate <=> D-erythro-3-methylmalate(2-) + NAD(+) | intracellular | 1.1.1.85, 1.1.1.n5 | BUAMB_pLeu005 | -
(R)-2-Methylmalate hydro-lyase | H2O + citraconate(2-) <=> D-citramalate(2-) | intracellular | 4.2.1.35 | BUAMB_pLeu006 or BUAMB_pLeu007 | -
pyruvate:pyruvate acetaldehydetransferase (decarboxylating) | H(+) + 2 pyruvate <=> CO(2) + 2-acetyllactate | intracellular | 2.2.1.6, 4.1.3.18 | BUAMB_208 or BUAMB_209 or MetaCyc_BU226_MONOMER or MetaCyc_BU225_MONOMER | -

Subsystem: C5-Branched dibasic acid metabolism